De Novo Triacylglycerol Biosynthesis TG(22:1(13Z)/20:2(11Z,14Z)/22:2(13Z,16Z)) (PW144246)

Organism: Mus musculus
Category: Metabolic
Propagated by homology from PW037768

Description:
A triglyceride (TG, triacylglycerol, TAG, or triacylglyceride) is an ester derived from glycerol and three fatty acids. Triglycerides are the main constituents of body fat in humans and other animals, as well as vegetable fat. They are also present in the blood to enable the bidirectional transference of adipose fat and blood glucose from the liver, and are a major component of human skin oils. (Wikipedia) De novo biosynthesis of triglycerides is also known as the phosphatidic acid pathway, and it is mainly associated with the liver and adipose tissue. All membrane-localized enzymes are coloured dark green in the image. First, dihydroxyacetone phosphate (or glycerone phosphate) from glycolysis is used by the cytosolic enzyme glycerol-3-phosphate dehydrogenase [NAD(+)] to synthesize sn-glycerol 3-phosphate. Second, the mitochondrial outer membrane enzyme glycerol-3-phosphate acyltransferase esterifies an acyl-group to the sn-1 position of sn-glycerol 3-phosphate to form 1-acyl-sn-glycerol 3-phosphate (lysophosphatidic acid or LPA). The next three steps are localized to the endoplasmic reticulum membrane. The enzyme 1-acyl-sn-glycerol-3-phosphate acyltransferase converts LPA into phosphatidic acid (1,2-diacyl-sn-glycerol 3-phosphate) by esterifying an acyl-group to the sn-2 position of the glycerol backbone. Next, magnesium-dependent phosphatidate phosphatase catalyzes the conversion of phosphatidic acid into diacylglycerol. Last, the enzyme diacylglycerol O-acyltransferase synthesizes triacylglycerol from diacylglycerol and a fatty acyl-CoA.

Proteins:
Glycerol-3-phosphate dehydrogenase [NAD(+)], cytoplasmic (Gpd1, P13707); Glycerol-3-phosphate dehydrogenase [NAD(+)], cytoplasmic (Gpd1, Q5DTS5); Glycerol-3-phosphate acyltransferase; 1-acyl-sn-glycerol-3-phosphate acyltransferase

Genes in the diagram:
Gpam, Agpat1, Lpin1, Dgat1

Metabolites:
Coenzyme A; DG(22:1(13Z)/20:2(11Z,14Z)/0:0); Dihydroxyacetone phosphate; Docosadienoyl-CoA; Eicosadienoyl-CoA; Erucoyl-CoA; Glycerol 3-phosphate; Hydrogen Ion; LysoPA(22:1(13Z)/0:0); NAD; NADH; PA(22:1(13Z)/20:2(11Z,14Z)); Phosphate; TG(22:1(13Z)/20:2(11Z,14Z)/22:2(13Z,16Z)); Water

Reactions among these elements:
1. Dihydroxyacetone phosphate + NADH => Glycerol 3-phosphate + NAD; catalyst: Glycerol-3-phosphate dehydrogenase [NAD(+)], cytoplasmic (Gpd1)
2. Erucoyl-CoA + Glycerol 3-phosphate => Coenzyme A + LysoPA(22:1(13Z)/0:0); catalyst: Glycerol-3-phosphate acyltransferase (Gpam)
3. LysoPA(22:1(13Z)/0:0) + Eicosadienoyl-CoA => Coenzyme A + PA(22:1(13Z)/20:2(11Z,14Z)); catalyst: 1-Acyl-sn-glycerol-3-phosphate acyltransferase
4. PA(22:1(13Z)/20:2(11Z,14Z)) + Water => DG(22:1(13Z)/20:2(11Z,14Z)/0:0) + Phosphate; catalyst: Phosphatidate phosphatase
5. DG(22:1(13Z)/20:2(11Z,14Z)/0:0) + Docosadienoyl-CoA => TG(22:1(13Z)/20:2(11Z,14Z)/22:2(13Z,16Z)) + Coenzyme A; catalyst: Diacylglycerol O-acyltransferase